Glycolysis in Homo sapiens
Subsystem of S1SBMLmodel (Benjamin-Reyes-S/MitoCore-curation-workflow), a genome-scale metabolic model of Homo sapiens. It holds 3 reactions and 10 genes.

- ATP + D-Glucose -> H + ADP + D-Glucose 6-phosphate in the cytosol. HEX1 ATP + alpha-D-Glucose --> ADP + alpha-D-Glucose 6-phosphate (EC 2.7.1.1, 2.7.1.2, 2.7.1.4, 2.7.1.55, 2.7.1.59, 2.7.1.60), encoded by HK1 or HK2 or HK3 or GCK or HKDC1.
- ATP + D-Fructose 6-phosphate -> H + ADP + D-Fructose 1,6-bisphosphate in the cytosol. PFK ATP + beta-D-Fructose 6-phosphate --> ADP + beta-D-Fructose 1,6-bisphosphate (EC 2.7.1.11), encoded by PFKM or PFKP or PFKL.
- H + Phosphoenolpyruvate + GDP -> Pyruvate + GTP in the cytosol. r0122  GDP + Phosphoenolpyruvate --> GTP + Pyruvate (EC 2.7.1.40), encoded by PKM or PKLR.